Fischerella-sp-NIES-3754 (paromita98/RECONSTRUCTION-OF-GENOME-SCALE-METABOLIC-MODEL): monoacylglycerol metabolism (yeast)
Organism: an organism or community that the file does not name
4 reactions.

reaction | equation | compartment | EC | gene rule | PMID
rxn00983_c0: 1-acylglycerol acylhydrolase | H2O + Glyceride <=> H+ + Glycerol + Carboxylic acid | cytosol | 3.1.1.23 | - | -
rxn00984_c0: 2-acylglycerol acylhydrolase | H2O + 2-Glyceride <=> H+ + Glycerol + Carboxylic acid | cytosol | 3.1.1.23 | - | -
rxn05989_c0: Acyl-CoA:2-acylglycerol O-acyltransferase | 2-Glyceride + Acyl-CoA => H+ + CoA + 1,2-Diacyl-sn-glycerol | cytosol | 2.3.1.22 | - | -
rxn06474_c0: Acyl-CoA:2-acylglycerol O-acyltransferase | Glyceride + Acyl-CoA => H+ + CoA + 1,2-Diacyl-sn-glycerol | cytosol | 2.3.1.22 | - | -